Nicotine degradation in Salmonella enterica subsp enterica serovar Newport str CVM 33953
Subsystem of AGORA2 Salmonella enterica subsp enterica serovar Newport str CVM 33953, a genome-scale metabolic model of Salmonella enterica subsp enterica serovar Newport str CVM 33953, version 2.01. It holds 3 reactions and 3 genes.

reaction | equation | compartment | EC | gene rule | PMID
2,6-dihydroxypseudooxynicotine hydrolase | 2,6-Dihydroxypseudooxynicotine + H2O ⇌ 2,6-Dihydroxypyridine + 4-Methylaminobutyrate + H+ | cytosol | - | SEEN953_RS34840 | -
2,3-Dimethylmalate pyruvate-lyase | 2,3-Dimethylmalate ⇌ Propionate + Pyruvate | cytosol | - | WP_000640013.1 | -
Methylitaconate delta2-delta3-isomerase | Methylitaconate ⇌ 2,3-Dimethylmaleate | cytosol | - | WP_000151583.1 | -

Genes: SEEN953_RS34840, WP_000640013.1, WP_000151583.1